A KEGG organism pathway
Organism: Citrobacter sp. TBCP-5362 (Prokaryotes > Bacteria > Enterobacteria > Citrobacter)
The steps and any description are KEGG's general ones. This genome's genes are matched to them by orthology.
Only part of this genome's gene assignments is listed here.

[Reaction sequence 1 (genes listed for only part of it)]
1. D-Glucose 1-phosphate => dTDP-glucose. dTTP + D-Glucose 1-phosphate <=> Diphosphate + dTDP-glucose (R02328, EC 2.7.7.24). Catalysed by glucose-1-phosphate thymidylyltransferase: rfbA (FD428_21325).
2. dTDP-glucose => dTDP-4-oxo-6-deoxy-D-glucose. dTDP-glucose <=> dTDP-4-oxo-6-deoxy-D-glucose + H2O (R06513, EC 4.2.1.46). Catalysed by dTDP-glucose 4,6-dehydratase: rffG (FD428_21330).
3. dTDP-4-oxo-6-deoxy-D-glucose => dTDP-4-dehydro-beta-L-rhamnose. Reaction R06514.
4. dTDP-4-dehydro-beta-L-rhamnose => dTDP-L-rhamnose. Reaction R02777.

[Further reactions]
- 1D-myo-Inositol 3-phosphate => myo-Inositol. 1D-myo-Inositol 3-phosphate + H2O <=> myo-Inositol + Orthophosphate (R01187, EC 3.1.3.25). Catalysed by myo-inositol-1(or 4)-monophosphatase: suhB (FD428_05860).
- myo-Inositol => 2,4,6/3,5-Pentahydroxycyclohexanone. myo-Inositol + NAD+ <=> 2,4,6/3,5-Pentahydroxycyclohexanone + NADH + H+ (R01183, EC 1.1.1.18). Catalysed by myo-inositol 2-dehydrogenase / D-chiro-inositol 1-dehydrogenase: iolG (FD428_05165).

This pathway is Streptomycin biosynthesis - Citrobacter sp. TBCP-5362.
KEGG pathway ciq00521
Class: Metabolism > Biosynthesis of other secondary metabolites
